Aflatoxin biosynthesis in Corynebacterium glutamicum (strain R)
Subsystem of Path2Models BMID000000141340, a genome-scale metabolic model of Corynebacterium glutamicum (strain R). It holds 1 reaction and 2 genes.
The model assigns no subsystems; reactions are grouped by the KEGG pathway of their KEGG reaction, so a group may be only a fragment of its pathway. Arrows are two-way because the pipeline did not curate directions.

reaction | equation | compartment | EC | gene rule | PMID
Acetyl-CoA:carbon-dioxide ligase (ADP-forming) | H(+) + malonyl-CoA(5-) + ADP + phosphate <=> acetyl-CoA(4-) + ATP + bicarbonate | intracellular | 6.4.1.2 | cgR_0945 or cgR_0820 | -

Genes: cgR_0945, cgR_0820